Butanoate metabolism in Escherichia coli MS 21-1
Subsystem of Escherichia_15 (cgj-tang/MAMBO_MCMC_run), a genome-scale metabolic model of Escherichia coli MS 21-1. It holds 3 reactions and 6 genes.
The model file names no subsystems; reactions are grouped by the subsystem or pathway that their identifiers have in BiGG, VMH, KEGG or MetaCyc, so a group may be only a fragment of its pathway.

- Acetate + Butyryl-CoA <=> Acetyl-CoA + Butyrate in the cytosol_0. Butanoyl-CoA:acetate CoA-transferase (EC 2.8.3.8), encoded by ((fig|749527.3.peg.3514) or (fig|749527.3.peg.1737)) and ((fig|749527.3.peg.1736) or (fig|749527.3.peg.3514)).
- ACTN <=> (S)-Acetoin in the cytosol_0. Acetoin racemase (EC 5.1.2.4), encoded by (fig|749527.3.peg.2135) or (fig|749527.3.peg.2692).
- ATP + CoA + Acetoacetate => PPi + AMP + H+ + Acetoacetyl-CoA in the cytosol_0. Acetoacetate:CoA ligase (AMP-forming) (EC 6.2.1.16), encoded by (fig|749527.3.peg.3622) and unknown gene.